One subsystem of iJL197 (jclachance/iJL208), a genome-scale metabolic model of an organism or community that the file does not name: 5 reactions and 4 genes.

- H+ + Octadecanoyl-ACP (n-C18:0ACP) + Phosphate => acyl carrier protein + Octadecanoyl-phosphate (n-C18:0) in the cytosol. Acyl-(acyl carrier protein):phosphate acyltransferase (C18:0), encoded by plsX [Mfl230].
- Glycerol 3-phosphate + Octadecanoyl-phosphate (n-C18:0) => 1-octadecanoyl-sn-glycerol 3-phosphate + H+ + Phosphate in the cytosol. Acyl-phosphate:glycerol-3-phosphate acyltransferase (C18:0), encoded by ygiH [Mfl337].
- 1-octadecanoyl-sn-glycerol 3-phosphate + Octadecanoyl-ACP (n-C18:0ACP) => acyl carrier protein + 1,2-dioctadecanoyl-sn-glycerol 3-phosphate/Phosphatidic acid in the cytosol. 1-octadecanoyl-sn-glycerol 3-phosphate O-acyltransferase (n-C18:0) (EC 2.3.1.51), encoded by Mfl382.
- H2O + 1,2-dioctadecanoyl-sn-glycerol 3-phosphate/Phosphatidic acid <=> 1,2-Diacyl-sn-glycerol + Phosphate in the cytosol. Phosphatidate phosphatase, no gene assigned.
- Glycerol 3-phosphate + NAD+ <=> Dihydroxyacetone phosphate + H+ + NADH in the cytosol. NAD-dependent glycerol-3-phosphate dehydrogenase (EC 1.1.1.8, 1.1.1.94), encoded by gpsA [Mfl200].

Subsystem: Glycerophospholipid Metabolism